Reactions with no subsystem in Bordetella avium (strain 197N) (part 2 of 6)
Subsystem of Path2Models BMID000000141801, a genome-scale metabolic model of Bordetella avium (strain 197N). It holds 787 reactions and 551 genes.

117. RXN66-478
   phytol + NAD(+) ⇌ phytenal: C20H38O + NADH(2-) + H(+)  (intracellular)
   Genes: MetaCyc_GCKI_500_MONOMER or MetaCyc_GCKI_1832_MONOMER or MetaCyc_GCKI_3366_MONOMER

118. MNXR22324_i, EC 1.1.1.35
   H(+) + NADH(2-) + 3,22-dioxochol-4-en-24-oyl-CoA ⇌ NAD(+) + 22-hydroxy-3-oxochol-4-en-24-oyl-CoA  (intracellular)
   Genes: MetaCyc_GCKI_3269_MONOMER or MetaCyc_GCKI_2134_MONOMER

119. MNXR21100_i, EC 1.1.1.1
   H(+) + NADH(2-) + 3-methoxy-4-hydroxyphenylglycolaldehyde ⇌ 3-methoxy-4-hydroxyphenylglycol + NAD(+)  (intracellular)
   Genes: MetaCyc_GCKI_500_MONOMER or MetaCyc_GCKI_1832_MONOMER or MetaCyc_GCKI_3366_MONOMER

120. Secondary_alcohol:NAD+ oxidoreductase, EC 1.1.1.1, 1.1.1.-
   H(+) + NADH(2-) + ketone ⇌ a secondary alcohol + NAD(+)  (intracellular)
   Genes: MetaCyc_GCKI_500_MONOMER or MetaCyc_GCKI_1832_MONOMER or MetaCyc_GCKI_3366_MONOMER
   KEGG R00624

121. MNXR22320_i, EC 1.1.1.35
   H(+) + NADH(2-) + 3,24-dioxocholest-4-en-26-oyl-CoA ⇌ NAD(+) + 24-hydroxy-3-oxocholest-4-en-26-oyl-CoA  (intracellular)
   Genes: MetaCyc_GCKI_3269_MONOMER or MetaCyc_GCKI_2134_MONOMER

122. MNXR37719_i, EC 1.5.1.-
   5,6,7,8-tetrahydrobiopterin + NAD(+) ⇌ H(+) + NADH(2-) + 7,8-dihydrobiopterin  (intracellular)

123. MNXR37718_i, EC 4.2.1.96
   4a-hydroxytetrahydrobiopterin ⇌ H2O + 7,8-dihydrobiopterin  (intracellular)
   Genes: MetaCyc_GCKI_702_MONOMER

124. MNXR22914_i, EC 1.1.1.1
   H(+) + NADH(2-) + 3-methylthiopropanal ⇌ 3-methylthiopropanol + NAD(+)  (intracellular)
   Genes: MetaCyc_GCKI_500_MONOMER or MetaCyc_GCKI_1832_MONOMER or MetaCyc_GCKI_3366_MONOMER

125. MNXR21503_i
   H(+) + NADH(2-) + 3-dehydrocholate ⇌ isocholate + NAD(+)  (intracellular)

126. MNXR21502_i, EC 1.1.1.-
   H(+) + NADH(2-) + 3-dehydrocholate ⇌ cholate + NAD(+)  (intracellular)

127. 3alpha,7alpha,12alpha-trihydroxy-5beta-cholanate:NADP+ 12-oxidoreductase, EC 1.1.1.176
   H(+) + 3alpha,7alpha-dihydroxy-12-oxo-5beta-cholanate + NADPH ⇌ cholate + NADP(+)  (intracellular)
   KEGG R02793

128. 3alpha,7alpha,12alpha-Trihydroxy-5beta-cholanate:NAD+ 7-oxidoreductase, EC 1.1.1.159
   H(+) + NADH(2-) + 3alpha,12alpha-dihydroxy-7-oxo-5beta-cholanate ⇌ cholate + NAD(+)  (intracellular)
   Genes: MetaCyc_GCKI_3465_MONOMER
   KEGG R02792

129. MNXR20573_i, EC 1.1.1.233
   H(+) + NAD(+) + an N-acyl-D-mannosamine ⇌ NADH(2-) + an N-acyl-D-mannosaminolactone  (intracellular)
   Genes: MetaCyc_GCKI_3334_MONOMER

130. MNXR61460_i, EC 1.2.1.27
   H(+) + NADH(2-) + bicarbonate + propanoyl-CoA ⇌ CoA + H2O + 2-methyl-3-oxopropanoate + NAD(+)  (intracellular)
   Genes: MetaCyc_GCKI_513_MONOMER or MetaCyc_GCKI_1163_MONOMER or MetaCyc_GCKI_1945_MONOMER

131. MNXR62331_i, EC 1.2.1.27
   H(+) + NADH(2-) + bicarbonate + propanoyl-CoA ⇌ CoA + H2O + NAD(+) + (S)-methylmalonate semialdehyde  (intracellular)

132. RXN-14056
   (R)-methylmalonate-semialdehyde ⇌ (S)-methylmalonate semialdehyde  (intracellular)

133. MNXR61625_i
   CoA + 2-oxoglutarate + NAD(+) ⇌ NADH(2-) + CO(2) + succinyl-CoA  (intracellular)
   Genes: MetaCyc_GCKI_1224_MONOMER

134. MNXR61980_i, EC 2.3.1.46
   CoA + O-succinyl-L-homoserinate(1-) ⇌ L-homoserine zwitterion + succinyl-CoA  (intracellular)

135. MNXR62144_i, EC 2.8.3.6
   succinate(2-) + 4-methyl-3-oxoadipyl-CoA ⇌ 4-methyl-3-oxoadipate + succinyl-CoA  (intracellular)
   Genes: MetaCyc_GCKI_314_MONOMER or MetaCyc_GCKI_315_MONOMER

136. MNXR61631_i, EC 2.8.3.6
   3-oxoadipate + succinyl-CoA ⇌ 3-oxoadipyl-CoA(5-) + succinate(2-)  (intracellular)
   Genes: MetaCyc_GCKI_314_MONOMER or MetaCyc_GCKI_315_MONOMER

137. MNXR63213_i, EC 2.3.1.174
   CoA + 3-oxoadipyl-CoA(5-) ⇌ acetyl-CoA(4-) + succinyl-CoA  (intracellular)
   Genes: MetaCyc_GCKI_2124_MONOMER

138. MNXR63852_i, EC 2.3.1.61
   H(+) + a [2-oxoglutarate dehydrogenase E2 protein] N6-dihydrolipoyl-L-lysine + succinyl-CoA ⇌ CoA + a [2-oxoglutarate dehydrogenase E2 protein] N6-S-succinyldihydrolipoyl-L-lysine  (intracellular)
   Genes: MetaCyc_GCKI_1225_MONOMER

139. MNXR19607_i, EC 1.2.4.2
   2 H(+) + a [2-oxoglutarate dehydrogenase E2 protein] N6-lipoyl-L-lysine + 2-oxoglutarate ⇌ a [2-oxoglutarate dehydrogenase E2 protein] N6-S-succinyldihydrolipoyl-L-lysine + CO(2)  (intracellular)
   Genes: MetaCyc_GCKI_2809_MONOMER or MetaCyc_GCKI_1224_MONOMER

140. MNXR62871_i, EC 4.1.1.-
   H(+) + 3-oxo monocarboxylic acid ⇌ CO(2) + methyl ketone  (intracellular)

141. N-carbamoyl-L-amino acid amidohydrolase, EC 3.5.1.87
   CO(2) + NH4(+) + an L-amino acid ⇌ N-carbamoyl-L-amino acid + H2O  (intracellular)
   Genes: MetaCyc_GCKI_2237_MONOMER
   KEGG R05782

142. MNXR62388_i, EC 2.3.1.180
   a 3-oxo-glutaryl-[acp] methyl ester + CoA + CO(2) ⇌ a malonyl-[acp] + malonyl-CoA methyl ester  (intracellular)

143. MNXR37931_i
   a cis-Δ3-decenoyl-[acp] + a malonyl-[acp] ⇌ a 3-oxo-cis-Δ5-dodecenoyl-[acp] + CO(2) + holo-[acyl-carrier protein]  (intracellular)
   Genes: MetaCyc_GCKI_3158_MONOMER

144. MNXR24130_i, EC 1.1.1.100
   H(+) + a 3-oxo-cis-Δ5-dodecenoyl-[acp] + NADPH ⇌ a 3R-hydroxy cis Δ5-dodecenoyl-[acp] + NADP(+)  (intracellular)
   Genes: MetaCyc_GCKI_498_MONOMER or MetaCyc_GCKI_3465_MONOMER or MetaCyc_GCKI_820_MONOMER or MetaCyc_GCKI_1143_MONOMER

145. MNXR24131_i, EC 4.2.1.59
   a trans-Δ3-cis-Δ5-dodecenoyl-[acp] + H2O ⇌ a 3R-hydroxy cis Δ5-dodecenoyl-[acp]  (intracellular)

146. MNXR24381_i, EC 1.3.1.-
   a (1'-hydroxy-3',5'-dioxo-2'-(3''-oxobutanoyl)cyclohexyl)-3,5-dioxohexanethioate-[PKS-acp] + NADPH ⇌ a (1',5'-dihydroxy-3'-oxo-2'-(3''-oxobutanoyl)cyclohexyl)-3,5-dioxohexanethioate-[PKS-acp] + NADP(+)  (intracellular)
   Genes: MetaCyc_GCKI_858_MONOMER

147. NADPH2:quinone oxidoreductase, EC 1.6.5.5
   a quinone + NADPH ⇌ NADP(+) + semiquinone  (intracellular)
   Genes: MetaCyc_GCKI_2221_MONOMER
   KEGG R02364

148. MNXR20967_i, EC 1.3.1.10
   H(+) + a trans-Δ3-cis-Δ7-tetradecenoyl-[acp] + NADPH ⇌ a cis-Δ7-tetradecenoyl-[acp] + NADP(+)  (intracellular)

149. MNXR37316_i, EC 2.3.1.41
   a 3-oxo-cis-Δ9-hexadecenoyl-[acp] + CO(2) + holo-[acyl-carrier protein] ⇌ a cis-Δ7-tetradecenoyl-[acp] + a malonyl-[acp]  (intracellular)
   Genes: MetaCyc_GCKI_1141_MONOMER or MetaCyc_GCKI_1145_MONOMER or MetaCyc_GCKI_1798_MONOMER

150. MNXR37884_i, EC 2.3.1.41
   CO(2) + a 3-oxo-myristoyl-[acp] + holo-[acyl-carrier protein] ⇌ a dodecanoyl-[acp] + a malonyl-[acp]  (intracellular)
   Genes: MetaCyc_GCKI_1141_MONOMER or MetaCyc_GCKI_1145_MONOMER or MetaCyc_GCKI_1798_MONOMER

151. MNXR37881_i, EC 2.3.1.41
   CO(2) + a 3-oxo-octanoyl-[acp] + holo-[acyl-carrier protein] ⇌ a malonyl-[acp] + a hexanoyl-[acp]  (intracellular)
   Genes: MetaCyc_GCKI_1141_MONOMER or MetaCyc_GCKI_1145_MONOMER or MetaCyc_GCKI_1798_MONOMER

152. MNXR24531_i, EC 2.3.1.41
   CoA + CO(2) + a 3-oxo-behenoyl-[acp] ⇌ icosanoyl-CoA(4-) + a malonyl-[acp]  (intracellular)
   Genes: MetaCyc_GCKI_3158_MONOMER or MetaCyc_GCKI_1141_MONOMER or MetaCyc_GCKI_1145_MONOMER or MetaCyc_GCKI_1798_MONOMER

153. MNXR37882_i, EC 2.3.1.41
   CO(2) + a 3-oxo-decanoyl-[acp] + holo-[acyl-carrier protein] ⇌ an octanoyl-[acp] + a malonyl-[acp]  (intracellular)
   Genes: MetaCyc_GCKI_1141_MONOMER or MetaCyc_GCKI_1145_MONOMER or MetaCyc_GCKI_1798_MONOMER

154. MNXR63989_i, EC 2.3.1.181
   an octanoyl-[acp] + lipoylprotein ⇌ a [lipoyl-carrier protein] N6-octanoyl-L-lysine + holo-[acyl-carrier protein]  (intracellular)
   Genes: MetaCyc_GCKI_142_MONOMER

155. MNXR63990_i, EC 2.8.1.8
   2 5'-deoxyadenosine + 2 L-methionine zwitterion + a [lipoyl-carrier protein] N6-lipoyl-L-lysine ⇌ 2 S-adenosyl-L-methionine + a [lipoyl-carrier protein] N6-octanoyl-L-lysine + 2 hydrogen sulfide  (intracellular)
   Genes: MetaCyc_GCKI_143_MONOMER

156. MNXR63877_i
   ATP + octanoate + lipoylprotein ⇌ diphosphate(3-) + AMP + a [lipoyl-carrier protein] N6-octanoyl-L-lysine  (intracellular)

157. MNXR62077_i, EC 6.2.1.17
   diphosphate(3-) + AMP + propanoyl-CoA ⇌ CoA + ATP + propionate  (intracellular)
   Genes: MetaCyc_GCKI_1167_MONOMER

158. MNXR63945_i, EC 3.1.7.2
   H(+) + diphosphate(3-) + GTP ⇌ H(+) + guanosine 3'-diphosphate 5'-triphosphate + H2O  (intracellular)
   Genes: MetaCyc_GCKI_1985_MONOMER

159. MNXR14612_i, EC 2.7.7.48, 2.7.7.6
   diphosphate(3-) + RNA ⇌ RNA + ribonucleoside triphosphate  (intracellular)
   Genes: MetaCyc_GCKI_17_MONOMER or MetaCyc_GCKI_18_MONOMER or MetaCyc_GCKI_64_MONOMER or MetaCyc_GCKI_1984_MONOMER

160. MNXR17217_i, EC 2.7.7.56, 2.7.7.8
   RNA + ribonucleoside diphosphate ⇌ RNA + phosphate  (intracellular)
   Genes: MetaCyc_GCKI_1964_MONOMER or MetaCyc_GCKI_2727_MONOMER

161. MNXR61660_i, EC 3.1.27.1, 3.1.27.5
   RNA + H2O ⇌ a 3' phosphooligonucleotide + nucleoside 3'-phosphate  (intracellular)
   Genes: MetaCyc_GCKI_2091_MONOMER or MetaCyc_GCKI_2269_MONOMER or MetaCyc_GCKI_2320_MONOMER or MetaCyc_GCKI_3076_MONOMER

162. ATP:nucleoside-diphosphate phosphotransferase, EC 2.7.4.6
   H(+) + ATP + ribonucleoside diphosphate ⇌ ribonucleoside triphosphate + ADP  (intracellular)
   Genes: MetaCyc_GCKI_2391_MONOMER
   KEGG R00331

163. MNXR62640_i, EC 2.5.1.3
   2 H(+) + 2-Methyl-4-amino-5-hydroxymethylpyrimidine diphosphate + 2-(2-carboxy-4-methylthiazol-5-yl)ethyl phosphate ⇌ diphosphate(3-) + CO(2) + thiamine(1+) monophosphate(2-)  (intracellular)
   Genes: MetaCyc_GCKI_3089_MONOMER

164. MNXR20389_i, EC 1.4.4.2
   glycine + a [glycine-cleavage complex H protein] N6-lipoyl-L-lysine ⇌ a [glycine-cleavage complex H protein] N6-aminomethyldihydrolipoyl-L-lysine + CO(2)  (intracellular)
   Genes: MetaCyc_GCKI_503_MONOMER

165. MNXR20390_i, EC 2.1.2.10
   a [glycine-cleavage complex H protein] N6-aminomethyldihydrolipoyl-L-lysine + (6S)-5,6,7,8-tetrahydrofolate ⇌ a [glycine-cleavage complex H protein] N6-dihydrolipoyl-L-lysine + NH4(+) + (6R)-5,10-methylenetetrahydrofolate  (intracellular)
   Genes: MetaCyc_GCKI_1790_MONOMER or MetaCyc_GCKI_501_MONOMER

166. MNXR23378_i, EC 1.8.1.4
   H(+) + NADH(2-) + a [glycine-cleavage complex H protein] N6-lipoyl-L-lysine ⇌ a [glycine-cleavage complex H protein] N6-dihydrolipoyl-L-lysine + NAD(+)  (intracellular)
   Genes: MetaCyc_GCKI_2000_MONOMER

167. 3-methyl-2-oxobutanoate:NAD+ oxidoreductase (CoA-mehtylpropanoylating), EC 1.2.1.25
   CoA + 3-methyl-2-oxobutanoate + NAD(+) ⇌ NADH(2-) + CO(2) + isobutyryl-CoA  (intracellular)
   KEGG R01210

168. MNXR7076_i, EC 4.1.1.68
   H(+) + (3E)-5-oxopent-3-ene-1,2,5-tricarboxylate ⇌ CO(2) + 2-oxohept-3-enedioate  (intracellular)
   Genes: MetaCyc_GCKI_1283_MONOMER

169. MNXR15570_i, EC 5.3.3.-
   2-oxohept-3-enedioate ⇌ 2-oxohept-3-enedioate  (intracellular)
   Genes: MetaCyc_GCKI_566_MONOMER or MetaCyc_GCKI_625_MONOMER

170. 2,2-Dialkylglycine carboxylyase(amino-transferring), EC 4.1.1.64
   H(+) + pyruvate + 2,2-dialkylglycine ⇌ CO(2) + L-alanine zwitterion + ketone  (intracellular)
   Genes: MetaCyc_GCKI_472_MONOMER
   KEGG R03854

171. L-2,4-Diaminobutanoate:pyruvate aminotransferase, EC 2.6.1.46
   pyruvate + L-2,4-diazaniumylbutyrate ⇌ L-alanine zwitterion + L-aspartate 4-semialdehyde  (intracellular)
   Genes: MetaCyc_GCKI_2417_MONOMER
   KEGG R02293

172. MNXR62633_i, EC 2.8.1.7
   H(+) + L-cysteine zwitterion + a sulfur acceptor ⇌ L-alanine zwitterion + S-sulfanyl-[acceptor]  (intracellular)
   Genes: MetaCyc_GCKI_1538_MONOMER

173. MNXR49832_i, EC 2.8.1.7
   L-cysteine zwitterion + a [ThiI sulfur-carrier protein]-L-cysteine ⇌ a [ThiI sulfur-carrier protein]-S-sulfanylcysteine + L-alanine zwitterion  (intracellular)
   Genes: MetaCyc_GCKI_1538_MONOMER

174. MNXR24016_i
   a ThiI sulfur-carrier protein + AMP + a thiocarboxy-adenylated-[ThiS-Protein] ⇌ a [ThiI sulfur-carrier protein]-S-sulfanylcysteine + a carboxy-adenylated-[ThiS sulfur-carrier protein]  (intracellular)

175. MNXR24017_i, EC 2.7.7.73
   diphosphate(3-) + a carboxy-adenylated-[ThiS sulfur-carrier protein] ⇌ a ThiS sulfur-carrier protein + ATP  (intracellular)

176. MNXR24802_i, EC 2.8.1.10
   2-iminoacetate + 1-deoxy-D-xylulose 5-phosphate(2-) + a thiocarboxy-adenylated-[ThiS-Protein] ⇌ a ThiS sulfur-carrier protein + 2 H2O + (R,Z)- 2-(2-carboxy-4-methylthiazol-5(2H)-ylidene)ethyl phosphate  (intracellular)
   Genes: MetaCyc_GCKI_3143_MONOMER

177. MNXR62641_i, EC 2.5.1.3
   2 H(+) + 2-Methyl-4-amino-5-hydroxymethylpyrimidine diphosphate + (R,Z)- 2-(2-carboxy-4-methylthiazol-5(2H)-ylidene)ethyl phosphate ⇌ diphosphate(3-) + CO(2) + thiamine(1+) monophosphate(2-)  (intracellular)
   Genes: MetaCyc_GCKI_3089_MONOMER

178. MNXR55115_i, EC 3.5.1.6
   H(+) + H(+) + 3-ureido-isobutyrate + H2O ⇌ CO(2) + NH4(+) + (R)-3-aminoisobutyric acid zwitterion  (intracellular)
   Genes: MetaCyc_GCKI_686_MONOMER

179. formate:acceptor oxidoreductase, EC 1.1.99.33
   H(+) + formate + an oxidized electron acceptor ⇌ CO(2) + AH2  (intracellular)
   Genes: MetaCyc_GCKI_3217_MONOMER
   KEGG R09481

180. MNXR63676_i
   AH2 + benzoylsuccinyl-CoA ⇌ 2-carboxymethyl-3-hydroxyphenylpropionyl-CoA + an oxidized electron acceptor  (intracellular)
   Genes: MetaCyc_GCKI_3269_MONOMER

181. MNXR62680_i, EC 1.3.99.-
   AH2 + (2E)-3-[(3aS,4S,5R,7aS)-5-hydroxy-7a-methyl-1-oxo-octahydro-1H-inden-4-yl]prop-2-enoyl-CoA ⇌ 5-hydroxy-3-[(3aS,4S,5R,7aS)-7a-methyl-1,5-dioxo-octahydro-1H-inden-4-yl]propanoyl-CoA + an oxidized electron acceptor  (intracellular)
   Genes: MetaCyc_GCKI_3095_MONOMER

182. MNXR22342_i, EC 1.1.1.145
   H(+) + NADPH + 3-[(3aS,4S,7aS)-7a-methyl-1,5-dioxo-octahydro-1H-inden-4-yl]propanoyl-CoA ⇌ 5-hydroxy-3-[(3aS,4S,5R,7aS)-7a-methyl-1,5-dioxo-octahydro-1H-inden-4-yl]propanoyl-CoA + NADP(+)  (intracellular)

183. MNXR20971_i, EC 1.3.1.10
   H(+) + a trans-Δ3-cis-Δ9-hexadecenoyl-[acp] + NADPH ⇌ NADP(+) + a palmitoleoyl-[acp]  (intracellular)

184. MNXR37224_i, EC 2.3.1.-
   (KDO)2-(palmitoleoyl)-lipid IVA + holo-[acyl-carrier protein] ⇌ a palmitoleoyl-[acp] + (KDO)2-lipid IVA  (intracellular)

185. MNXR24189_i
   H(+) + heptosyl-Kdo2-lipid IVA + ADP ⇌ (KDO)2-lipid IVA + ADP-L-glycero-beta-D-manno-heptose  (intracellular)
   Genes: MetaCyc_GCKI_129_MONOMER

186. MNXR37953_i, EC 2.4.-.-
   2 H(+) + ADP-L-glycero-beta-D-manno-heptose + Kdo2-lipid A(6-) ⇌ ADP + heptosyl-Kdo2-lipid A  (intracellular)
   Genes: MetaCyc_GCKI_129_MONOMER

187. MNXR37951_i, EC 2.-.-.-
   H(+) + ADP + (heptosyl)2-Kdo2-lipid A ⇌ ADP-L-glycero-beta-D-manno-heptose + heptosyl-Kdo2-lipid A  (intracellular)
   Genes: MetaCyc_GCKI_2271_MONOMER

188. MNXR37961_i, EC 2.4.-.-
   H(+) + ADP + lipid A-core ⇌ ADP-L-glycero-beta-D-manno-heptose + galactosyl-(glucosyl)3-(heptosyl)3-Kdo2-lipid A-bisphosphate  (intracellular)

189. MNXR63881_i, EC 2.4.1.58
   H(+) + UDP + galactosyl-(glucosyl)3-(heptosyl)3-Kdo2-lipid A-bisphosphate ⇌ UDP-D-glucose(2-) + galactosyl-(glucosyl)2-(heptosyl)3-Kdo2-lipid A-bisphosphate  (intracellular)

190. MNXR63880_i, EC 2.4.1.73
   H(+) + UDP + galactosyl-(glucosyl)2-(heptosyl)3-Kdo2-lipid A-bisphosphate ⇌ UDP-D-glucose(2-) + galactosyl-glucosyl-(heptosyl)3-Kdo2-lipid A-bisphosphate  (intracellular)

191. MNXR63879_i, EC 2.4.1.44
   H(+) + UDP + galactosyl-glucosyl-(heptosyl)3-Kdo2-lipid A-bisphosphate ⇌ UDP-alpha-D-galactose + glucosyl-(heptosyl)3-Kdo2-lipid A-bisphosphate  (intracellular)

192. MNXR37957_i, EC 2.7.1.-
   H(+) + ADP + glucosyl-(heptosyl)3-Kdo2-lipid A-bisphosphate ⇌ ATP + glucosyl-(heptosyl)3-Kdo2-lipid A-phosphate  (intracellular)

193. MNXR37956_i, EC 2.4.-.-
   H(+) + ADP + glucosyl-(heptosyl)3-Kdo2-lipid A-phosphate ⇌ ADP-L-glycero-beta-D-manno-heptose + glucosyl-(heptosyl)2-Kdo2-lipid A-phosphate  (intracellular)
   Genes: MetaCyc_GCKI_129_MONOMER

194. MNXR37955_i, EC 2.7.1.-
   H(+) + ADP + glucosyl-(heptosyl)2-Kdo2-lipid A-phosphate ⇌ ATP + glucosyl-(heptosyl)2-Kdo2-lipid A  (intracellular)

195. MNXR63878_i, EC 2.4.1.-
   H(+) + UDP + glucosyl-(heptosyl)2-Kdo2-lipid A ⇌ UDP-D-glucose(2-) + (heptosyl)2-Kdo2-lipid A  (intracellular)

196. MNXR61899_i, EC 2.4.1.12
   cellulose + UDP ⇌ cellulose + UDP-D-glucose(2-)  (intracellular)
   Genes: MetaCyc_GCKI_2684_MONOMER or MetaCyc_GCKI_2686_MONOMER or MetaCyc_GCKI_2687_MONOMER or MetaCyc_GCKI_2688_MONOMER

197. MNXR61898_i, EC 2.4.1.29
   GDP(2-) + a 1,4-β-D-glucan ⇌ cellulose + GDP-D-glucose  (intracellular)
   Genes: MetaCyc_GCKI_2684_MONOMER

198. MNXR49662_i, EC 3.2.1.4
   cellodextrin ⇌ cellulose + H2O  (intracellular)
   Genes: MetaCyc_GCKI_2921_MONOMER or MetaCyc_GCKI_2685_MONOMER

199. 4-amino-4-deoxy-alpha-L-arabinopyranosyl ditrans,octacis-undecaprenyl phosphate:KDO2-lipid IVA 4-amino-4-deoxy-beta-L-arabinopyranosyltransferase, EC 2.4.2.43
   4-amino-4-deoxy-alpha-L-arabinopyranosyl ditrans,octacis-undecaprenyl phosphate + (KDO)2-lipid IVA ⇌ beta-L-Ara4N-(KDO)2-lipid IVA(4-) + ditrans,octacis-undecaprenyl phosphate  (intracellular)
   Genes: MetaCyc_GCKI_2999_MONOMER
   KEGG R09774

200. MNXR63867_i, EC 2.7.8.30
   UDP + 4-deoxy-4-formamido-α-L-arabinopyranosyl ditrans,octacis-undecaprenyl phosphate ⇌ UDP-4-deoxy-4-formamido-beta-L-arabinose + ditrans,octacis-undecaprenyl phosphate  (intracellular)
   Genes: MetaCyc_GCKI_3000_MONOMER

201. MNXR63857_i, EC 2.4.2.43
   2 4-amino-4-deoxy-alpha-L-arabinopyranosyl ditrans,octacis-undecaprenyl phosphate + Kdo2-lipid A(6-) ⇌ (beta-L-Ara4N)2-(KDO)2-lipid A(2-) + 2 ditrans,octacis-undecaprenyl phosphate  (intracellular)
   Genes: MetaCyc_GCKI_2999_MONOMER

202. MNXR37555_i, EC 2.4.2.43
   ditrans,octacis-undecaprenyl phosphate + lipid IIA ⇌ 4-amino-4-deoxy-alpha-L-arabinopyranosyl ditrans,octacis-undecaprenyl phosphate + lipid IVA(4-)  (intracellular)
   Genes: MetaCyc_GCKI_2999_MONOMER

203. MNXR37985_i
   H2O + 4-deoxy-4-formamido-α-L-arabinopyranosyl ditrans,octacis-undecaprenyl phosphate ⇌ 4-amino-4-deoxy-alpha-L-arabinopyranosyl ditrans,octacis-undecaprenyl phosphate + formate  (intracellular)

204. MNXR22864_i
   H2O + formyl-isoglutamine ⇌ formate + L-isoglutamine  (intracellular)

205. Formyl-L-methionyl peptide amidohydrolase, EC 3.5.1.88
   H2O + formyl-L-methionyl peptide ⇌ H(+) + formate + methionyl peptide  (intracellular)
   Genes: MetaCyc_GCKI_206_MONOMER or MetaCyc_GCKI_712_MONOMER
   KEGG R05635

206. MNXR22038_i
   H(+) + a reduced hydrogenase 3 + CO(2) ⇌ an oxidized hydrogenase 3 + formate  (intracellular)
   Genes: MetaCyc_GCKI_3217_MONOMER

207. MNXR62576_i
   2 H(+) + a reduced hydrogenase 3 ⇌ an oxidized hydrogenase 3 + H2  (intracellular)

208. hydrogen:ferredoxin oxidoreductase, EC 1.12.7.2, 1.12.99.-
   2 H(+) + reduced ferredoxin ⇌ oxidized ferredoxin + H2  (intracellular)
   KEGG R00019

209. plastocyanin:ferredoxin oxidoreductase (light-dependent), EC 1.97.1.12
   reduced ferredoxin + an oxidized plastocyanin ⇌ oxidized ferredoxin + hnu + a reduced plastocyanin  (intracellular)
   KEGG R09542

210. MNXR26753_i, EC 1.10.3.9
   2 plastoquinol-9 + dioxygen ⇌ 2 plastoquinone-9 + 2 H2O + 4 hnu  (intracellular)

211. Plastoquinol:oxidized-plastocyanin oxidoreductase, EC 1.10.9.1, 1.10.99.1
   2 H(+) + plastoquinol-9 + 2 an oxidized plastocyanin ⇌ 4 H(+) + plastoquinone-9 + 2 a reduced plastocyanin  (intracellular)
   KEGG R08409

212. MNXR57132_i, EC 1.2.7.4
   H(+) + CO(2) + reduced ferredoxin ⇌ oxidized ferredoxin + H2O + carbon monoxide  (intracellular)
   Genes: MetaCyc_GCKI_124_MONOMER or MetaCyc_GCKI_2800_MONOMER

213. MNXR61462_i, EC 1.2.2.4
   2 H(+) + 2 ferrocytochrome b-561 + CO(2) ⇌ 2 ferricytochrome b-561 + H2O + carbon monoxide  (intracellular)
   Genes: MetaCyc_GCKI_124_MONOMER or MetaCyc_GCKI_2800_MONOMER

214. MNXR57577_i, EC 4.1.99.17
   3 H(+) + 5'-deoxyadenosine + formate + L-methionine zwitterion + 4-amino-2-methyl-5-phosphonatomethylpyrimidine(2-) + carbon monoxide ⇌ S-adenosyl-L-methionine + 5-amino-1-(5-phosphonato-D-ribosyl)imidazol-3-ium  (intracellular)
   Genes: MetaCyc_GCKI_255_MONOMER

215. S-adenosyl-L-methionine:(E)-prop-1-ene-1,2,3-tricarboxylate 2'-O-methyltransferase, EC 2.1.1.144
   trans-aconitate(3-) + S-adenosyl-L-methionine ⇌ S-adenosyl-L-homocysteine + (2E)-3-(methoxycarbonyl)pent-2-enedioate(2-)  (intracellular)
   Genes: MetaCyc_GCKI_699_MONOMER
   KEGG R05763

216. MNXR23725_i, EC 2.1.1.64
   H(+) + S-adenosyl-L-homocysteine + ubiquinol-10 ⇌ S-adenosyl-L-methionine + 3-demethylubiquinol-10  (intracellular)
   Genes: MetaCyc_GCKI_1369_MONOMER

217. MNXR1632_i, EC 2.1.1.64
   H(+) + S-adenosyl-L-homocysteine + ubiquinol-8 ⇌ S-adenosyl-L-methionine + 3-demethylubiquinol-8  (intracellular)
   Genes: MetaCyc_GCKI_1369_MONOMER

218. MNXR62389_i, EC 2.1.1.197
   S-adenosyl-L-homocysteine + malonyl-CoA methyl ester ⇌ S-adenosyl-L-methionine + malonyl-CoA  (intracellular)

219. MNXR63796_i, EC 2.3.1.41
   H(+) + a dodecanoyl-[acp] + malonyl-CoA ⇌ CoA + CO(2) + a 3-oxo-myristoyl-[acp]  (intracellular)
   Genes: MetaCyc_GCKI_3158_MONOMER or MetaCyc_GCKI_1141_MONOMER or MetaCyc_GCKI_1145_MONOMER or MetaCyc_GCKI_1798_MONOMER

220. MNXR23878_i, EC 1.1.1.100
   H(+) + NADPH + a 3-oxo-myristoyl-[acp] ⇌ NADP(+) + an (3R)-3-hydroxymyristoyl-[acp]  (intracellular)
   Genes: MetaCyc_GCKI_498_MONOMER or MetaCyc_GCKI_3465_MONOMER

221. MNXR38095_i, EC 2.3.1.129
   UDP-N-acetyl-alpha-D-glucosamine(2-) + an (3R)-3-hydroxymyristoyl-[acp] ⇌ UDP-3-O-[(3R)-3-hydroxytetradecanoyl]-N-acetyl-alpha-D-glucosamine + holo-[acyl-carrier protein]  (intracellular)
   Genes: MetaCyc_GCKI_1773_MONOMER

222. MNXR63775_i, EC 3.1.2.14
   H2O + a stearoyl-[acp] ⇌ H(+) + stearate + holo-[acyl-carrier protein]  (intracellular)

223. MNXR37479_i
   intracellular S0 + holo-[acyl-carrier protein] ⇌ a perthiol + intracellular S0  (intracellular)

224. MNXR37480_i
   a DsrEFH complex + a perthiol ⇌ [DsrEFH complex] persulfide + holo-[acyl-carrier protein]  (intracellular)

225. MNXR21810_i
   a DsrEFH complex + [DsrC] persulfide ⇌ [DsrEFH complex] persulfide + a DsrC sulfur carrier protein  (intracellular)

226. MNXR21792_i
   a DsrC protein with an intramolecular disulfide bond ⇌ a DsrC sulfur carrier protein  (intracellular)

227. MNXR21790_i, EC 1.8.99.1
   3 H2O + [DsrC] persulfide ⇌ HSO(3)(-) + a DsrC sulfur carrier protein  (intracellular)
   Genes: MetaCyc_GCKI_308_MONOMER

228. O3-acetyl-L-serine:thiosulfate 2-amino-2-carboxyethyltransferase (reducing, L-cysteine-forming), EC 2.5.1.47, 2.5.1.49, 4.2.99.8
   H(+) + thioredoxin + trioxidosulfanidosulfate(1-) + O-acetyl-L-serine zwitterion ⇌ thioredoxin disulfide + acetate + L-cysteine zwitterion + HSO(3)(-)  (intracellular)
   Genes: BAV1361 or BAV0639 or BAV2122
   KEGG R04859

229. citrate oxaloacetate-lyase (forming acetate from the pro-S carboxymethyl group of citrate), EC 4.1.3.6
   citrate ⇌ acetate + oxaloacetate  (intracellular)
   Genes: BAV0715 or BAV1187 or MetaCyc_GCKI_727_MONOMER
   KEGG R00362

230. MNXR20229_i, EC 2.8.3.10
   citrate + a [citrate-lyase] (acetyl form) ⇌ a [citrate-lyase] (citryl form) + acetate  (intracellular)
   Genes: MetaCyc_GCKI_727_MONOMER

231. MNXR20228_i, EC 4.1.3.34
   oxaloacetate + a [citrate-lyase] (acetyl form) ⇌ a [citrate-lyase] (citryl form)  (intracellular)
   Genes: MetaCyc_GCKI_727_MONOMER

232. O3-Acetyl-L-serine acetate-lyase (adding hydrogen sulfide), EC 2.5.1.47
   2 H(+) + acetate + L-selenocysteine zwitterion ⇌ H(+) + O-acetyl-L-serine zwitterion + hydrogen selenide  (intracellular)
   Genes: MetaCyc_GCKI_1385_MONOMER
   KEGG R03601

233. MNXR63622_i
   acetate + succinyl-CoA ⇌ acetyl-CoA(4-) + succinate(2-)  (intracellular)
   Genes: MetaCyc_GCKI_2553_MONOMER

234. MNXR61851_i, EC 2.3.1.9
   CoA + acetoacetyl-CoA ⇌ 2 acetyl-CoA(4-)  (intracellular)
   Genes: MetaCyc_GCKI_2523_MONOMER or MetaCyc_GCKI_3449_MONOMER

235. MNXR62028_i, EC 2.3.1.9
   CoA + 2-methylacetoacetyl-CoA(4-) ⇌ acetyl-CoA(4-) + propanoyl-CoA  (intracellular)
   Genes: MetaCyc_GCKI_2523_MONOMER or MetaCyc_GCKI_3449_MONOMER

236. MNXR61478_i, EC 2.3.3.5
   H2O + oxaloacetate + propanoyl-CoA ⇌ H(+) + CoA + (2S,3S)-2-methylcitrate(3-)  (intracellular)
   Genes: MetaCyc_GCKI_1199_MONOMER

237. MNXR61479_i, EC 1.2.7.2
   CO(2) + reduced ferredoxin + propanoyl-CoA ⇌ CoA + 2-oxobutanoate + oxidized ferredoxin  (intracellular)
   Genes: MetaCyc_GCKI_3055_MONOMER

238. Ferredoxin:NADP+ oxidoreductase, EC 1.18.1.2
   H(+) + 2 reduced ferredoxin + NADP(+) ⇌ 2 oxidized ferredoxin + NADPH  (intracellular)
   Genes: MetaCyc_GCKI_1116_MONOMER or MetaCyc_GCKI_1950_MONOMER
   KEGG R01195

239. 3-(indol-3-yl)pyruvate:ferredoxin oxidoreductase (decarboxylating,CoA-indole-acetylating), EC 1.2.7.8
   CO(2) + reduced ferredoxin + indol-3-ylacetyl-CoA(4-) ⇌ CoA + oxidized ferredoxin + 3-(indol-3-yl)pyruvate  (intracellular)
   Genes: MetaCyc_GCKI_3136_MONOMER
   KEGG R07161

240. MNXR61480_i, EC 1.2.7.3
   CO(2) + 2 reduced ferredoxin + succinyl-CoA ⇌ CoA + 2 oxidized ferredoxin + 2-oxoglutarate  (intracellular)

241. MNXR24376_i, EC 1.14.11.33
   H(+) + CO(2) + succinate(2-) + formaldehyde + cytosine ⇌ N3-methylcytosine + 2-oxoglutarate + dioxygen  (intracellular)
   Genes: MetaCyc_GCKI_3195_MONOMER

242. MNXR22082_i, EC 1.14.11.33
   H(+) + CO(2) + a nucleobase within DNA + succinate(2-) + formaldehyde ⇌ a methylated nucleobase within DNA + 2-oxoglutarate + dioxygen  (intracellular)
   Genes: MetaCyc_GCKI_3195_MONOMER

243. MNXR24377_i, EC 1.14.11.33
   CO(2) + adenine + succinate(2-) + acetaldehyde ⇌ 1-ethyladenine + 2-oxoglutarate + dioxygen  (intracellular)
   Genes: MetaCyc_GCKI_3195_MONOMER

244. MNXR24375_i, EC 1.14.11.33
   H(+) + CO(2) + adenine + succinate(2-) + formaldehyde ⇌ N1-methyladenine + 2-oxoglutarate + dioxygen  (intracellular)
   Genes: MetaCyc_GCKI_3195_MONOMER

245. MNXR62060_i, EC 1.14.11.16
   CO(2) + succinate(2-) + peptide-3-hydroxy-L-aspartate ⇌ a [protein]-L-aspartate + 2-oxoglutarate + dioxygen  (intracellular)
   Genes: MetaCyc_GCKI_2281_MONOMER

246. MNXR62712_i, EC 2.6.1.-
   H(+) + 2-oxoglutarate + an aminated amine donor ⇌ L-glutamate + a deaminated amine donor  (intracellular)

247. MNXR63637_i, EC 2.6.1.-
   H(+) + an aminated amine donor + vanillin ⇌ vanillylamine + a deaminated amine donor  (intracellular)
   Genes: MetaCyc_GCKI_3503_MONOMER

248. MNXR63001_i
   L-glutamate + N-acetylglutaminylglutamine amide ⇌ L-glutamine zwitterion + N-acetylglutaminylglutamine  (intracellular)
   Genes: MetaCyc_GCKI_1827_MONOMER

249. MNXR63000_i
   H(+) + CoA + H2O + N-acetylglutaminylglutamine ⇌ acetyl-CoA(4-) + 2 L-glutamine zwitterion  (intracellular)

250. MNXR19372_i, EC 2.3.1.128
   CoA + a ribosomal protein-N-acetyl-L-alanine ⇌ acetyl-CoA(4-) + a ribosomal protein-L-alanine  (intracellular)
   Genes: MetaCyc_GCKI_659_MONOMER